biotin biosynthesis I in an organism or community that the file does not name
Subsystem of genome6 (anttonalberdi/metadeep), a genome-scale metabolic model of an organism or community that the file does not name. It holds 3 reactions and 2 genes.
The model file names no subsystems; reactions are grouped by the subsystem or pathway that their identifiers have in BiGG, VMH, KEGG or MetaCyc, so a group may be only a fragment of its pathway.

- 2 S-adenosyl-L-methionine + a sulfurated + dethiobiotin + 2 a reduced [2Fe-2S] ferredoxin → an unsulfurated + biotin + 2 5'-deoxyadenosine + 2 L-methionine + 2 an oxidized [2Fe-2S] ferredoxin in the cytosol. biotin synthase, encoded by (NODE_5_length_178483_cov_27.003492_4) or (NODE_29_length_130154_cov_35.555446_27).
- S-adenosyl-L-methionine + a sulfurated + dethiobiotin + 2 a reduced [2Fe-2S] ferredoxin + H+ → an unsulfurated + 4,5-secobiotin + 5'-deoxyadenosine + L-methionine + 2 an oxidized [2Fe-2S] ferredoxin in the cytosol. RXN-17472, no gene assigned.
- S-adenosyl-L-methionine + 4,5-secobiotin → biotin + 5'-deoxyadenosine + L-methionine + H+ in the cytosol. RXN-17473, no gene assigned.

Genes: NODE_5_length_178483_cov_27.003492_4, NODE_29_length_130154_cov_35.555446_27